SRR9275562.asm1 (Gibbons-Lab/2021_microbiome_course_data): Transport, solvent extrusion
Organism: an organism or community that the file does not name
4 reactions and 2 genes.
The model file names no subsystems; reactions are grouped by the subsystem or pathway that their identifiers have in BiGG, VMH, KEGG or MetaCyc, so a group may be only a fragment of its pathway.

1. Chloramphenicol extrusion via ABC system
   ATP [cytosol] + Chloramphenicol [cytosol] + H2O [cytosol] -> ADP [cytosol] + Chloramphenicol [extracellular space] + H+ [cytosol] + Phosphate [cytosol]
   Genes: k141_67_45

2. Formaldehyde extrusion  pp
   Formaldehyde [cytosol] + H+ [periplasm] -> Formaldehyde [periplasm] + H+ [cytosol]
   Genes: k141_28_33

3. Indole 3 acetic acid export  periplasm
   H+ [periplasm] + Indole 3 acetate [cytosol] -> H+ [cytosol] + Indole 3 acetate [periplasm]

4. Phenylethanol extrusiont via ABC system
   ATP [cytosol] + H2O [cytosol] + Phenylethyl alcohol [cytosol] -> ADP [cytosol] + H+ [cytosol] + Phenylethyl alcohol [extracellular space] + Phosphate [cytosol]
   Genes: k141_67_45

Genes: k141_67_45, k141_28_33